A KEGG organism pathway
Organism: Yersinia pestis A1122 (Prokaryotes > Bacteria > Enterobacteria > Yersinia)
The steps and any description are KEGG's general ones. This genome's genes are matched to them by orthology.

Reactions:
D-Glucose 1-phosphate => dTDP-glucose. dTTP + D-Glucose 1-phosphate <=> Diphosphate + dTDP-glucose (R02328, EC 2.7.7.24). Catalysed by glucose-1-phosphate thymidylyltransferase: A1122_06505.
dTDP-glucose => dTDP-4-oxo-6-deoxy-D-glucose. dTDP-glucose <=> dTDP-4-oxo-6-deoxy-D-glucose + H2O (R06513, EC 4.2.1.46). Catalysed by dTDP-glucose 4,6-dehydratase: A1122_06500.

The pathway described above: Acarbose and validamycin biosynthesis - Yersinia pestis A1122
KEGG pathway ypt00525
Class: Metabolism > Biosynthesis of other secondary metabolites
